tissueModel_scramble (opencobra/cobratoolbox): Tryptophan metabolism
Organism: Homo sapiens
4 reactions and 8 genes.

1. Acetyl-CoA C-acetyltransferase (ACACT1r), EC 2.3.1.9
   2 Acetyl-CoA -> Acetoacetyl-CoA + CoA  (cytosol)
   Genes: KRT17

2. ACACT1rm
   2 Acetyl-CoA <-> Acetoacetyl-CoA + CoA  (mitochondrion)
   Genes: (HADHA) and (HADHB) or (ACAT1)

3. 3-Hydroxybutanoyl-CoA hydro-lyase, mitochondria (ECOAH1m), EC 4.2.1.150, 4.2.1.17, 4.2.1.55
   Crotonoyl-CoA + H2O -> (S)-3-Hydroxybutanoyl-CoA  (mitochondrion)
   Genes: (AUH) or (HADHA) and (HADHB) or (ECHS1)

4. 3-Hydroxybutanoyl-CoA:NAD+ oxidoreductase, mitochondria (HACD1m), EC 1.1.1.35
   (S)-3-Hydroxybutanoyl-CoA + NAD+ -> Acetoacetyl-CoA + H+ + NADH  (mitochondrion)
   Genes: (HSD17B10) or (HADH) or (HADHA) and (HADHB)

Genes: KRT17, HADHA, HADHB, ACAT1, AUH, ECHS1, HSD17B10, HADH